One subsystem of Genome-scale model of Yarrowia lipolytica W29 (yhong075-sketch/iyali26_gem), a genome-scale metabolic model of Yarrowia lipolytica: 11 reactions and 15 genes.

reaction | equation | compartment | EC | gene rule | PMID
3,4-dihydroxy-2-butanone-4-phosphate synthase | D-ribulose 5-phosphate => formate + 2-hydroxy-3-oxobutyl phosphate | cytoplasm | 4.1.99.12 | YALI1_B12042g | -
riboflavin synthase | 2-hydroxy-3-oxobutyl phosphate + 5-amino-6-(D-ribitylamino)uracil => 2 H2O + phosphate + 6,7-dimethyl-8-(1-D-ribityl)lumazine | cytoplasm | 2.5.1.78 | YALI1_A12284g | -
riboflavin synthase | 2 6,7-dimethyl-8-(1-D-ribityl)lumazine => riboflavin + 5-amino-6-(D-ribitylamino)uracil | cytoplasm | 2.5.1.9 | YALI1_C01520g | -
riboflavin kinase | ATP + riboflavin => ADP + FMN | cytoplasm | 2.7.1.26 | COBRAProtein603 | -
FMN adenylyltransferase | ATP + FMN => diphosphate + FAD | cytoplasm | 2.7.7.2 | YALI1_D33889g | -
acid phosphatase (secreted) | FMN + H2O => phosphate + riboflavin | extracellular | 3.1.3.2 | YALI1_C09285g or (YALI1_A12688g and COBRAProtein92 and YALI1_E38701g and COBRAProtein94 and YALI1_F30289g and YALI1_F33143g) | -
GTP cyclohydrolase II | 3 H2O + GTP => 2 H+_p+1 + formate + 2,5-diamino-4-hydroxy-6-(5-phosphoribosylamino)pyrimidine + diphosphate | cytoplasm | 3.5.4.25 | YALI1_E02885g | -
2,5-diamino-6-ribosylamino-4(3H)-pyrimidinone 5'-phosphate reductase (NADPH) | 3 H+_p+1 + 2,5-diamino-4-hydroxy-6-(5-phosphoribosylamino)pyrimidine + NADPH => 2,5-diamino-6-(5-phosphono)ribitylamino-4(3H)-pyrimidinone + NADP(+)_C21H28N7O17P3 | cytoplasm | 1.1.1.302 | YALI1_D08339g | -
2,5-diamino-6-ribitylamino-4(3H)-pyrimidinone 5'-phosphate deaminase | H2O + 2,5-diamino-6-(5-phosphono)ribitylamino-4(3H)-pyrimidinone => 2 H+_p+1 + 5-amino-6-(5-phosphoribitylamino)uracil + ammonium | cytoplasm | 3.5.4.-, 5.4.99.28 | YALI1_F16069g | -
riboflavin kinase | ATP + riboflavin => ADP + FMN | mitochondria | 2.7.1.26 | COBRAProtein603 | -
FMN adenylyltransferase | ATP + FMN => diphosphate + FAD | mitochondria | 2.7.7.2 | - | -

Subsystem: Riboflavin metabolism